Path2Models BMID000000141605: One carbon pool by folate
Organism: Fervidobacterium nodosum (strain ATCC 35602 / DSM 5306 / Rt17-B1)
29 reactions and 22 genes.
The model assigns no subsystems; reactions are grouped by the KEGG pathway of their KEGG reaction, so a group may be only a fragment of its pathway. Arrows are two-way because the pipeline did not curate directions.

reaction | equation | compartment | EC | gene rule | PMID
MNXR16754_i: 5,10-methylenetetrahydrofolate,NADPH:dUMP C-methyltransferase | H(+) + (6R)-5,10-methylenetetrahydrofolate + dUMP + NADPH <=> dTMP + NADP(+) + (6S)-5,6,7,8-tetrahydrofolate | intracellular | 2.1.1.148 | Fnod_1336 or MetaCyc_GC5M_1387_MONOMER | -
MNXR5095_i: 5,10-Methylenetetrahydrofolate:dUMP C-methyltransferase | (6R)-5,10-methylenetetrahydrofolate + dUMP <=> dTMP + dihydrofolate(2-) | intracellular | 2.1.1.45 | - | -
MNXR14705_i: 5,6,7,8-tetrahydrofolate:NAD+ oxidoreductase | H(+) + NADH(2-) + dihydrofolate(2-) <=> (6S)-5,6,7,8-tetrahydrofolate + NAD(+) | intracellular | 1.5.1.3 | Fnod_1542 | -
MNXR14999_i: dihydrofolate:NAD+ oxidoreductase | H(+) + NADH(2-) + folate <=> dihydrofolate(2-) + NAD(+) | intracellular | 1.5.1.3 | Fnod_1542 | -
MNXR1561_i: 5,6,7,8-tetrahydrofolate:NADP+ oxidoreductase | H(+) + dihydrofolate(2-) + NADPH <=> NADP(+) + (6S)-5,6,7,8-tetrahydrofolate | intracellular | 1.5.1.3 | Fnod_1542 or MetaCyc_GC5M_1389_MONOMER | -
MNXR2269_i: dihydrofolate:NADP+ oxidoreductase | H(+) + NADPH + folate <=> dihydrofolate(2-) + NADP(+) | intracellular | 1.5.1.3 | Fnod_1542 | -
MNXR3645_i: 5-methyltetrahydrofolate:NADP+ oxidoreductase | H(+) + (6R)-5,10-methylenetetrahydrofolate + NADPH <=> 5-methyltetrahydrofolate(2-) + NADP(+) | intracellular | 1.5.1.20, 1.7.99.5 | Fnod_1279 | -
MNXR3495_i: 5-Methyltetrahydrofolate:L-homocysteine S-methyltransferase | L-methionine zwitterion + (6S)-5,6,7,8-tetrahydrofolate <=> homocysteine zwitterion + 5-methyltetrahydrofolate(2-) | intracellular | 2.1.1.13, 2.1.1.14 | Fnod_0772 or MetaCyc_GC5M_792_MONOMER | -
MNXR3644_i: 5-methyltetrahydrofolate:NAD+ oxidoreductase | H(+) + NADH(2-) + (6R)-5,10-methylenetetrahydrofolate <=> 5-methyltetrahydrofolate(2-) + NAD(+) | intracellular | 1.5.1.20 | Fnod_1279 or MetaCyc_GC5M_1330_MONOMER or MetaCyc_GC5M_1632_MONOMER | -
MNXR8683_i: 5-methyltetrahydrofolate:ferredoxin oxidoreductase | 2 H(+) + 2 reduced ferredoxin + (6R)-5,10-methylenetetrahydrofolate <=> 2 oxidized ferredoxin + 5-methyltetrahydrofolate(2-) | intracellular | 1.5.7.1 | Fnod_1279 or MetaCyc_GC5M_1632_MONOMER | -
MNXR15078_i: Trimethylsulfonium:tetrahydrofolate N-methyltransferase | H(+) + 5-methyltetrahydrofolate(2-) + dimethyl sulfide <=> trimethylsulfonium + (6S)-5,6,7,8-tetrahydrofolate | intracellular | 2.1.1.19 | - | -
MNXR2551_i: 10-Formyltetrahydrofolate:5'-phosphoribosylglycinamide formyltransferase | H(+) + N(2)-formyl-N(1)-(5-phospho-D-ribosyl)glycinamide(2-) + (6S)-5,6,7,8-tetrahydrofolate <=> 10-formyltetrahydrofolate(2-) + N(1)-(5-phospho-D-ribosyl)glycinamide(1-) | intracellular | 2.1.2.2 | Fnod_1674 or Fnod_1079 or Fnod_1150 or MetaCyc_GC5M_1729_MONOMER | -
MNXR588_i: 10-Formyltetrahydrofolate:5'-phosphoribosyl-5-amino-4-imidazolecarboxamide formyltransferase | 10-formyltetrahydrofolate(2-) + 5-amino-1-(5-phospho-D-ribosyl)imidazole-4-carboxamide(2-) <=> 5-formamido-1-(5-phospho-D-ribosyl)imidazole-4-carboxamide(2-) + (6S)-5,6,7,8-tetrahydrofolate | intracellular | 2.1.2.3 | Fnod_1150 or Fnod_1079 or Fnod_1674 or MetaCyc_GC5M_1728_MONOMER | -
MNXR2619_i: 5,10-Methylenetetrahydrofolate:glycine hydroxymethyltransferase | (6R)-5,10-methylenetetrahydrofolate + H2O + glycine <=> L-serine + (6S)-5,6,7,8-tetrahydrofolate | intracellular | 2.1.2.1 | Fnod_0085 or Fnod_0976 or MetaCyc_GC5M_87_MONOMER | -
MNXR55550_i: S-aminomethyldihydrolipoylprotein:(6S)-tetrahydrofolate aminomethyltransferase (ammonia-forming) | NH4(+) + dihydrolipoylprotein + (6R)-5,10-methylenetetrahydrofolate <=> (6S)-5,6,7,8-tetrahydrofolate + S(8)-aminomethyldihydrolipoylprotein | intracellular | 2.1.2.10 | Fnod_0976 or Fnod_0085 | -
MNXR32839_i: 5-Formiminotetrahydrofolate:L-glutamate N-formiminotransferase | L-glutamate + 5-formimidoyltetrahydrofolate(2-) <=> N-formimidoyl-L-glutamate(1-) + (6S)-5,6,7,8-tetrahydrofolate | intracellular | 2.1.2.5, 4.3.1.4 | Fnod_0808 or MetaCyc_GC5M_829_MONOMER | -
MNXR15637_i: R04326 | H2O + N(1)-(5-phospho-D-ribosyl)glycinamide(1-) + (6R)-5,10-methenyltetrahydrofolate <=> 2 H(+) + N(2)-formyl-N(1)-(5-phospho-D-ribosyl)glycinamide(2-) + (6S)-5,6,7,8-tetrahydrofolate | intracellular | 2.1.2.2 | Fnod_1674 | -
MNXR59457_i: 5-Formyltetrahydrofolate:L-glutamate N-formiminotransferase | H(+) + N-formyl-L-glutamate(2-) + (6S)-5,6,7,8-tetrahydrofolate <=> L-glutamate + 5-Formyltetrahydrofolate | intracellular | 2.1.2.5 | Fnod_0808 | -
MNXR55428_i: S-Aminomethyldihydrolipoylprotein:(6S)-tetrahydrofolate aminomethyltransferase (ammonia-forming) | H2O + (6R)-5,10-methenyltetrahydrofolate <=> H(+) + 5-Formyltetrahydrofolate | intracellular | 2.1.2.10 | Fnod_0976 | -
MNXR55425_i: 10-Formyltetrahydrofolate:L-methionyl-tRNA N-formyltransferase | (6S)-5,6,7,8-tetrahydrofolate + N-formylmethionyl-tRNA(fMet) <=> 10-formyltetrahydrofolate(2-) + Met-tRNA(Met) | intracellular | 2.1.2.9 | Fnod_0907 | -
MNXR3641_i: 5,10-Methenyltetrahydrofolate 5-hydrolase (decyclizing) | H2O + (6R)-5,10-methenyltetrahydrofolate <=> H(+) + 10-formyltetrahydrofolate(2-) | intracellular | 3.5.4.9, 6.3.4.3 | Fnod_1338 or MetaCyc_GC5M_1389_MONOMER | -
MNXR2319_i: Formate:tetrahydrofolate ligase (ADP-forming) | ATP + formate + (6S)-5,6,7,8-tetrahydrofolate <=> 10-formyltetrahydrofolate(2-) + ADP + phosphate | intracellular | 3.5.4.9, 6.3.4.3 | Fnod_1079 or Fnod_1150 or Fnod_1674 or MetaCyc_GC5M_1121_MONOMER | -
MNXR2317_i: 10-Formyltetrahydrofolate amidohydrolase | H2O + 10-formyltetrahydrofolate(2-) <=> H(+) + formate + (6S)-5,6,7,8-tetrahydrofolate | intracellular | 3.5.1.10 | - | -
MNXR14706_i: 5,6,7,8-tetrahydrofolate:NAD+ oxidoreductase | 2 H(+) + 2 NADH(2-) + folate <=> (6S)-5,6,7,8-tetrahydrofolate + 2 NAD(+) | intracellular | 1.5.1.3 | Fnod_1542 | -
MNXR3643_i: 5,10-methylenetetrahydrofolate:NAD+ oxidoreductase | (6R)-5,10-methylenetetrahydrofolate + NAD(+) <=> NADH(2-) + (6R)-5,10-methenyltetrahydrofolate | intracellular | 1.5.1.15, 1.5.1.5 | Fnod_1338 or MetaCyc_GC5M_1389_MONOMER | -
MNXR3642_i: 5,10-methylenetetrahydrofolate:NADP+ oxidoreductase | (6R)-5,10-methylenetetrahydrofolate + NADP(+) <=> (6R)-5,10-methenyltetrahydrofolate + NADPH | intracellular | 1.5.1.5 | Fnod_1338 or MetaCyc_GC5M_1389_MONOMER | -
MNXR14707_i: 5,6,7,8-tetrahydrofolate:NADP+ oxidoreductase | 2 H(+) + 2 NADPH + folate <=> 2 NADP(+) + (6S)-5,6,7,8-tetrahydrofolate | intracellular | 1.5.1.3 | Fnod_1542 | -
MNXR6198_i: 5-Formiminotetrahydrofolate:glycine N-formiminotransferase | glycine + 5-formimidoyltetrahydrofolate(2-) <=> N-formimidoylglycine zwitterion + (6S)-5,6,7,8-tetrahydrofolate | intracellular | 2.1.2.4 | Fnod_0808 | -
MNXR14750_i: 5,10-Methylenetetrahydrofolate:D-alanine 2-hydroxymethyltransferase | D-alanine zwitterion + (6R)-5,10-methylenetetrahydrofolate + H2O <=> 2-methylserine zwitterion + (6S)-5,6,7,8-tetrahydrofolate | intracellular | 2.1.2.7 | Fnod_0085 or Fnod_0976 | -